Pentose phosphate pathway in Latilactobacillus curvatus
Subsystem of Latilactobacillus_curvatus_ELA214061__testmultiplegenomes.RAST.fbamodel (TheMEMOLab/SalmonMicrobialGenomeAtlas_SMGA), a genome-scale metabolic model of Latilactobacillus curvatus. It holds 9 reactions and 9 genes.
The model file names no subsystems; reactions are grouped by the subsystem or pathway that their identifiers have in BiGG, VMH, KEGG or MetaCyc, so a group may be only a fragment of its pathway.

- H2O + 6-phospho-D-glucono-1-5-lactone => H+ + 6-Phospho-D-gluconate in the cytosol_0. 6-Phospho-D-glucono-1,5-lactone lactonohydrolase (EC 3.1.1.31), encoded by Latilactobacillus_curvatus_ELA214061__testmultiplegenomes.RAST.CDS.1742.
- NADP + 6-Phospho-D-gluconate => NADPH + CO2 + D-Ribulose5-phosphate in the cytosol_0. 6-Phospho-D-gluconate:NADP+ 2-oxidoreductase (decarboxylating) (EC 1.1.1.351, 1.1.1.44), encoded by (Latilactobacillus_curvatus_ELA214061__testmultiplegenomes.RAST.CDS.770 or Latilactobacillus_curvatus_ELA214061__testmultiplegenomes.RAST.CDS.526) or (Latilactobacillus_curvatus_ELA214061__testmultiplegenomes.RAST.CDS.526 or Latilactobacillus_curvatus_ELA214061__testmultiplegenomes.RAST.CDS.770).
- ribose-5-phosphate <=> D-Ribulose5-phosphate in the cytosol_0. D ribose 5 phosphate aldose ketose isomerase (EC 5.3.1.6), encoded by Latilactobacillus_curvatus_ELA214061__testmultiplegenomes.RAST.CDS.790.
- D-Ribulose5-phosphate <=> D-Xylulose5-phosphate in the cytosol_0. D-Ribulose-5-phosphate 3-epimerase (EC 5.1.3.1), encoded by Latilactobacillus_curvatus_ELA214061__testmultiplegenomes.RAST.CDS.136.
- Phosphate + D-Xylulose5-phosphate => H2O + Glyceraldehyde3-phosphate + Acetylphosphate in the cytosol_0. D Xylulose 5 phosphate D glyceraldehyde 3 phosphate lyase adding phosphate acetyl phosphate forming (EC 4.1.2.22, 4.1.2.9), encoded by Latilactobacillus_curvatus_ELA214061__testmultiplegenomes.RAST.CDS.767.
- ATP + GLCN => ADP + H+ + 6-Phospho-D-gluconate in the cytosol_0. ATP:D-Gluconate 6-phosphotransferase (EC 2.7.1.12), encoded by Latilactobacillus_curvatus_ELA214061__testmultiplegenomes.RAST.CDS.771.
- ATP + D-Ribose => ADP + H+ + ribose-5-phosphate in the cytosol_0. ATP:D-ribose 5-phosphotransferase (EC 2.7.1.15), encoded by Latilactobacillus_curvatus_ELA214061__testmultiplegenomes.RAST.CDS.1274.
- ATP + ribose-5-phosphate <=> AMP + H+ + PRPP in the cytosol_0. ATP D ribose 5 phosphate diphosphotransferase (EC 2.7.6.1), encoded by Latilactobacillus_curvatus_ELA214061__testmultiplegenomes.RAST.CDS.460.
- ADP + H+ + deoxyribose-5-phosphate <=> ATP + Thyminose in the cytosol_0. Deoxyribokinase (EC 2.7.1.15), encoded by Latilactobacillus_curvatus_ELA214061__testmultiplegenomes.RAST.CDS.1274.

Genes: Latilactobacillus_curvatus_ELA214061__testmultiplegenomes.RAST.CDS.790, Latilactobacillus_curvatus_ELA214061__testmultiplegenomes.RAST.CDS.136, Latilactobacillus_curvatus_ELA214061__testmultiplegenomes.RAST.CDS.1742, Latilactobacillus_curvatus_ELA214061__testmultiplegenomes.RAST.CDS.460, Latilactobacillus_curvatus_ELA214061__testmultiplegenomes.RAST.CDS.770, Latilactobacillus_curvatus_ELA214061__testmultiplegenomes.RAST.CDS.526, Latilactobacillus_curvatus_ELA214061__testmultiplegenomes.RAST.CDS.767, Latilactobacillus_curvatus_ELA214061__testmultiplegenomes.RAST.CDS.771, Latilactobacillus_curvatus_ELA214061__testmultiplegenomes.RAST.CDS.1274